Pyrimidine metabolism in Moraxella catarrhalis
Subsystem of 480.269 (emmamglass/ProbioticsAndWomensHealth), a genome-scale metabolic model of Moraxella catarrhalis. It holds 41 reactions and 40 genes.
The model file names no subsystems; reactions are grouped by the subsystem or pathway that their identifiers have in BiGG, VMH, KEGG or MetaCyc, so a group may be only a fragment of its pathway.
Identifiers like bana:BARAN1_0251 are KEGG genes, often of other species, which seem to stand in for this genome's matching genes.

- dCMP + H2O -> Deoxycytidine + Phosphate in the cytosol. 5'-Nucleotidase (Dcmp) (EC 3.1.3.-, 3.1.3.5), encoded by bana:BARAN1_0251 or mct:MCR_0316 or csh:Closa_3590.
- CMP + H2O -> Cytidine + Phosphate in the cytosol. Cytidine-5'-Monophosphate Phosphohydrolase (EC 3.1.3.5, 3.1.3.91), encoded by bana:BARAN1_0251 or mct:MCR_0316 or csh:Closa_3590.
- L-Glutamine + H2CO3 + H2O + 2 ATP -> L-Glutamate + Carbamoylphosphate + 2 ADP + Phosphate + 2 H+ in the cytosol. CARBPSYN-RXN (EC 6.3.5.5), encoded by mcs:DR90_782 or haxi:HAALTHF_04080n or mcs:DR90_787.
- L-Aspartate + Carbamoylphosphate -> Phosphate + H+ + N-Carbamoyl-L-aspartate in the cytosol. ASPCARBTRANS-RXN (EC 2.1.3.2), encoded by mct:MCR_0404.
- N-Carbamoyl-L-aspartate + H+ <-> H2O + S-Dihydroorotate in the cytosol. Dihydroorotase (EC 3.5.2.3), encoded by mcat:MC25239_00423 or mcs:DR90_590.
- S-Dihydroorotate + NAD <-> Orotate + NADH + H+ in the cytosol. (S)-Dihydroorotate:Nad+ Oxidoreductase (EC 1.3.1.14, 1.3.3.2), encoded by lmal:LM596_04205 or muz:H4N58_09110.
- Orotidylic acid + PPi + H+ <-> PRPP + Orotate in the cytosol. OPRT (EC 2.4.2.10), encoded by mct:MCR_0278.
- Uracil + PRPP -> PPi + H+ + UMP in the cytosol. UMP diphosphorylase (EC 2.4.2.9), encoded by mct:MCR_1718.
- UMP + H2O -> Uridine + Phosphate in the cytosol. Rxnqt-4150 (EC 3.1.3.5), encoded by bana:BARAN1_0251 or mct:MCR_0316 or csh:Closa_3590.
- ATP + H+ + UMP <-> ADP + UDP in the cytosol. Ump Kinase (EC 2.7.4.14, 2.7.4.22, 2.7.4.4), encoded by mct:MCR_0539 or mcat:MC25239_00871.
- Chinone + S-Dihydroorotate <-> Quinol + Orotate in the cytosol. (S)-dihydroorotate:quinone oxidoreductase (EC 1.3.5.2), encoded by mct:MCR_0923.
- H2O + UDP-glucose -> Glucose-1-phosphate + 2 H+ + UMP in the cytosol. Udpglucose Pyrophosphohydrolase (EC 3.6.1.45, 3.6.1.8, 3.6.1.9), encoded by hco:LOKO_01610 or mcat:MC25239_01746.
- Uracil + O2 + FMNH2 -> (2Z)-3-(carbamoylamino)prop-2-eneperoxoic acid + FMN in the cytosol. Uracil,Fmnh2:Oxygen Oxidoreductase (Uracil Hydroxylating, Ring-Opening) (EC 1.14.99.46), encoded by mct:MCR_1466.
- Hydracrylic acid + NADP <-> 3-Oxopropanoate + NADPH + H+ in the cytosol. 3-Hydroxypropionate:Nadp+ Oxidoreductase (EC 1.1.1.-, 1.1.1.298), encoded by lok:Loa_02425.
- UppppU + H2O -> UTP + H+ + UMP in the cytosol. P1,P4-Bis(5'-Uridyl)-Tetraphosphate Uridylohydrolase (EC 3.6.1.17), encoded by spiu:SPICUR_01430.
- UTP + H2O -> PPi + 2 H+ + UMP in the cytosol. Uridine triphosphate pyrophosphohydrolase (EC 3.6.1.19, 3.6.1.8), encoded by hco:LOKO_01610 or mcat:MC25239_01746.
- H2O + ATP + L-Glutamine + UTP -> ADP + Phosphate + L-Glutamate + CTP + 2 H+ in the cytosol. CTP synthase (EC 6.3.4.2), encoded by mct:MCR_1319 or hhm:BN341_18130.
- CTP + H2O -> PPi + CMP + 2 H+ in the cytosol. Ctp Diphosphohydrolase (Diphosphate-Forming) (EC 3.6.1.-, 3.6.1.65, 3.6.1.8), encoded by hco:LOKO_01610 or mcat:MC25239_01746.
- H2O + CTP + H+ <-> NH3 + UTP in the cytosol. CTP aminohydrolase (EC 3.5.4.13), encoded by mcs:DR90_667.
- ATP + NH3 + UTP -> ADP + Phosphate + CTP + 2 H+ in the cytosol. Utp:Ammonia Ligase (Adp-Forming) (EC 6.3.4.2), encoded by mct:MCR_1319 or hhm:BN341_18130.
- ATP + CDP <-> ADP + CTP in the cytosol. ATP:CDP phosphotransferase (EC 2.7.4.6), encoded by mct:MCR_0831.
- ATP + UDP <-> ADP + UTP in the cytosol. ATP:UDP phosphotransferase (EC 2.7.4.6), encoded by mct:MCR_0831.
- ATP + CMP + H+ <-> CDP + ADP in the cytosol. Cytidylate Kinase (EC 2.7.4.14, 2.7.4.25), encoded by mcat:MC25239_00871.
- CDP + trdrd <-> H2O + dCDP + trdox in the cytosol. 2'-Deoxycytidine diphosphate:oxidized-thioredoxin 2'-oxidoreductase (EC 1.17.4.1), encoded by mcat:MC25239_00902 or mcs:DR90_1031.
- ATP + H+ + dCMP <-> dCDP + ADP in the cytosol. Cytidylate Kinase (EC 2.7.4.14, 2.7.4.25), encoded by mcat:MC25239_00871.
- ATP + dCDP <-> ADP + dCTP in the cytosol. Dcdp Phosphotransferase (EC 2.7.4.6), encoded by mct:MCR_0831.
- dCTP + H2O + H+ <-> NH3 + dUTP in the cytosol. Dctp Deaminase (EC 3.5.4.13), encoded by mcs:DR90_667.
- dUTP + H2O -> PPi + 2 H+ + dUMP in the cytosol. Dutp Pyrophosphatase (EC 3.6.1.19, 3.6.1.23), encoded by mcs:DR90_651 or gct:GC56T3_0826 or mct:MCR_0086.
- dUMP + H2O -> Deoxyuridine + Phosphate in the cytosol. 5'-Nucleotidase (Dump) (EC 3.1.3.5), encoded by bana:BARAN1_0251 or mct:MCR_0316 or csh:Closa_3590.
- 5-10-Methylenetetrahydrofolate + dUMP -> Dihydrofolate + dTMP in the cytosol. 5,10-Methylenetetrahydrofolate:dUMP C-methyltransferase (EC 2.1.1.45), encoded by mct:MCR_1491.
- dTMP + H2O -> Thymidine + Phosphate in the cytosol. 5'-nucleotidase (dTMP) (EC 3.1.3.35, 3.1.3.5), encoded by bana:BARAN1_0251 or mct:MCR_0316 or csh:Closa_3590.
- 5-10-Methylenetetrahydrofolate + dUMP + FADH2 <-> FAD + Tetrahydrofolate + dTMP in the cytosol. 5,10-Methylenetetrahydrofolate,Nadph:Dump C-Methyltransferase (EC 2.1.1.148), encoded by mbl:AAX09_07615.
- ATP + H+ + dTMP <-> dTDP + ADP in the cytosol. Thymidylate Kinase (EC 2.7.4.12, 2.7.4.13, 2.7.4.9), encoded by mcat:MC25239_00261.
- ATP + dTDP <-> TTP + ADP in the cytosol. Dtdp Phosphotransferase (EC 2.7.4.6), encoded by mct:MCR_0831.
- ATP + H+ + dUMP <-> ADP + dUDP in the cytosol. ATP:dUMP phosphotransferase (EC 2.7.4.4, 2.7.4.9), encoded by mcat:MC25239_00261.
- UDP + trdrd <-> dUDP + H2O + trdox in the cytosol. 2'-Deoxyuridine 5'-diphosphate:oxidized-thioredoxin (EC 1.17.4.1), encoded by mcat:MC25239_00902 or mcs:DR90_1031.
- ATP + dUDP <-> ADP + dUTP in the cytosol. Dudp Phosphotransferase (EC 2.7.4.6), encoded by mct:MCR_0831.
- trdox + NADPH + H+ <-> trdrd + NADP in the cytosol. Thioredoxin Reductase (Nadph) (EC 1.6.4.5, 1.8.1.9), encoded by mct:MCR_0230 or ipo:Ilyop_2474 or sfu:Sfum_3874 or tsm:ASU32_13775 or nat:NJ7G_1520.
- H2O + CMP <-> Cytosine + alpha-D-Ribose 5-phosphate in the cytosol. Cytidine-5'-Monophosphate Phosphoribohydrolase (EC 3.2.2.10), encoded by mej:Q7A_599.
- 2'-Deoxy-5-hydroxymethylcytidine-5'-diphosphate + ATP <-> 2'-Deoxy-5-hydroxymethylcytidine-5'-triphosphate + ADP in the cytosol. Atp:2'-Deoxy-5-Hydroxymethylcytidine-5'-Diphosphate Phosphotransferase (EC 2.7.4.6), encoded by mct:MCR_0831.
- H+ + Orotidylic acid -> CO2 + UMP in the cytosol. ODCase (EC 4.1.1.23), encoded by mct:MCR_0871.

Genes: mct:MCR_0230, ipo:Ilyop_2474, sfu:Sfum_3874, tsm:ASU32_13775, nat:NJ7G_1520, bana:BARAN1_0251, mct:MCR_0316, csh:Closa_3590, mcs:DR90_782, haxi:HAALTHF_04080n, mcs:DR90_787, lmal:LM596_04205, muz:H4N58_09110, hco:LOKO_01610, mcat:MC25239_01746, mct:MCR_1491, mct:MCR_1466, lok:Loa_02425, mct:MCR_0278, mct:MCR_1718, mcat:MC25239_00423, mcs:DR90_590, mct:MCR_1319, hhm:BN341_18130, mcs:DR90_651, gct:GC56T3_0826, mct:MCR_0086, spiu:SPICUR_01430, mcs:DR90_667, mct:MCR_0539, mcat:MC25239_00871, mbl:AAX09_07615, mcat:MC25239_00902, mcs:DR90_1031, mej:Q7A_599, mct:MCR_0923, mcat:MC25239_00261, mct:MCR_0831, mct:MCR_0404, mct:MCR_0871